One subsystem of model_modified (SysBioChalmers/EnzymeConstrained_humanModels), a genome-scale metabolic model of Homo sapiens: 27 reactions and 50 genes.

1. HMR_4239, EC 1.2.4.2
   2-oxoadipate + CoA + NAD+ -> CO2 + glutaryl-CoA + NADH  (mitochondria)
   Genes: DLD and DLST and OGDH
   Evidence: PMID 10676873

2. HMR_4596, EC 2.6.1.39
   2-oxoadipate + glutamate <-> AKG + L-2-aminoadipate  (cytosol)
   Genes: AADAT
   Evidence: PMID 8087205

3. HMR_6979, EC 1.14.11.8
   AKG + N6,N6,N6-trimethyl-L-lysine + O2 -> 3-hydroxy-N6,N6,N6-trimethyl-L-lysine + CO2 + succinate  (cytosol)
   Genes: TMLHE

4. HMR_6980, EC 2.1.2.1
   3-hydroxy-N6,N6,N6-trimethyl-L-lysine + H+ -> 4-trimethylammoniobutanal + glycine  (cytosol)
   Genes: SHMT2

5. HMR_6981, EC 1.2.1.47
   4-trimethylammoniobutanal + H2O + NAD+ -> gamma-butyrobetaine + 2 H+ + NADH  (cytosol)
   Genes: ALDH9A1

6. HMR_6982, EC 1.4.11.1
   AKG + gamma-butyrobetaine + O2 -> CO2 + L-carnitine + succinate  (cytosol)
   Genes: BBOX1

7. HMR_6983, EC 1.14.11.4
   [protein]-L-lysine + AKG + 2 H+ + O2 -> CO2 + H2O + procollagen-5-hydroxy-L-lysine + succinate  (cytosol)
   Genes: PLOD1 or PLOD3 or PLOD2 or CERCAM

8. HMR_6984, EC 2.4.1.50
   procollagen-5-hydroxy-L-lysine + UDP-galactose -> 5-(D-galactosyloxy)-L-lysine-procollagen + H+ + UDP  (cytosol)
   Genes: PLOD3 or COLGALT1

9. HMR_6985, EC 2.4.1.66
   5-(D-galactosyloxy)-L-lysine-procollagen + UDP-glucose -> 1,2-D-glucosyl-5-D-(galactosyloxy)-L-lysine-procollagen + H+ + UDP  (cytosol)
   Genes: PLOD3

10. HMR_4599, EC 1.2.4.2
   2-oxoadipate + H+ + lipoamide -> CO2 + S-glutaryldihydrolipoamide  (mitochondria)
   Genes: OGDH or DHTKD1
   Evidence: PMID 10676873

11. HMR_6415, EC 2.3.1.61
   CoA + S-glutaryldihydrolipoamide -> dihydrolipoamide + glutaryl-CoA  (mitochondria)
   Genes: DLST
   Evidence: PMID 9620315

12. HMR_4740, EC 1.14.17.1
   1-piperideine-6-carboxylate + H+ + H2O <-> 2-aminoadipate 6-semialdehyde  (cytosol)
   Genes: MOXD1
   Evidence: PMID 3443096, 7759508, 9763470

13. HMR_4737, EC 1.2.1.31
   2-aminoadipate 6-semialdehyde + H2O + NAD+ -> 2 H+ + L-2-aminoadipate + NADH  (cytosol)
   Genes: ALDH7A1
   Evidence: PMID 2160277

14. HMR_6974
   lysine -> [protein]-L-lysine + H2O  (cytosol)

15. HMR 6975, EC 2.1.1.43
   [protein]-L-lysine + SAM -> [protein]-N6-methyl-L-lysine + SAH  (cytosol)
   Genes: (KMT2C and KMT2B) or (KMT2C and KMT2D) or KMT2E or SETD1A or SUV39H1 or DOT1L or NSD2 or KMT5B or ASH1L or KMT2A or KMT5C or SETDB2 or SETD1B or SETDB1 or ENSG00000145391 or NSD3 or SUV39H2 or NSD1 or SETMAR or EHMT1 or SETD2 or KMT5A or SMYD3 or EHMT2

16. S-Adenosyl-L-Methionine:Cytochrome-C-L-Lysine N6-Methyltransferase, EC 2.1.1.43
   [protein]-N6-methyl-L-lysine + SAM -> [protein]-N6,N6-dimethyl-L-lysine + SAH  (cytosol)
   Genes: (KMT2C and KMT2B) or (KMT2C and KMT2D) or KMT2E or SETD1A or SUV39H1 or DOT1L or NSD2 or KMT5B or ASH1L or KMT2A or KMT5C or SETDB2 or SETD1B or SETDB1 or ENSG00000145391 or NSD3 or SUV39H2 or NSD1 or SETMAR or EHMT1 or SETD2 or KMT5A or SMYD3 or EHMT2

17. S-Adenosyl-L-Methionine:Cytochrome-C-L-Lysine N6-Methyltransferase, EC 2.1.1.43
   [protein]-N6,N6-dimethyl-L-lysine + SAM -> [protein]-N6,N6,N6-trimethyl-L-lysine + SAH  (cytosol)
   Genes: (KMT2C and KMT2B) or (KMT2C and KMT2D) or KMT2E or SETD1A or SUV39H1 or DOT1L or NSD2 or KMT5B or ASH1L or KMT2A or KMT5C or SETDB2 or SETD1B or SETDB1 or ENSG00000145391 or NSD3 or SUV39H2 or NSD1 or SETMAR or EHMT1 or SETD2 or KMT5A or SMYD3 or EHMT2

18. Signal Peptidase I, EC 3.4.21.89, 3.4.-.-
   [protein]-N6,N6,N6-trimethyl-L-lysine + H2O -> 2 H+ + N6,N6,N6-trimethyl-L-lysine  (cytosol)
   Genes: SPCS1 and SPCS2 and SPCS3 and SEC11A and SEC11C

19. HMR_8025, EC 2.1.1.43
   [protein]-L-lysine + SAM -> histone-N6-methyl-L-lysine + SAH  (nucleus)
   Genes: (KMT2C and KMT2B) or (KMT2C and KMT2D) or KMT2E or SETD1A or SUV39H1 or DOT1L or EZH2 or EZH1 or NSD2 or KMT5B or ASH1L or KMT2A or KMT5C or SETDB2 or SETD1B or SETDB1 or ENSG00000145391 or NSD3 or SUV39H2 or NSD1 or SETMAR or EHMT1 or SETD2 or KMT5A or EHMT2

20. HMR_8026, EC 2.1.1.43
   histone-N6-methyl-L-lysine + SAM -> [protein]-N6,N6-dimethyl-L-lysine + SAH  (nucleus)
   Genes: (KMT2C and KMT2B) or (KMT2C and KMT2D) or KMT2E or SETD1A or SUV39H1 or DOT1L or EZH2 or EZH1 or NSD2 or KMT5B or ASH1L or KMT2A or KMT5C or SETDB2 or SETD1B or SETDB1 or ENSG00000145391 or NSD3 or SUV39H2 or NSD1 or SETMAR or EHMT1 or SETD2 or KMT5A or EHMT2

21. HMR_8027, EC 2.1.1.43
   [protein]-N6,N6-dimethyl-L-lysine + SAM -> [protein]-N6,N6,N6-trimethyl-L-lysine + SAH  (nucleus)
   Genes: (KMT2C and KMT2B) or (KMT2C and KMT2D) or KMT2E or SETD1A or SUV39H1 or DOT1L or EZH2 or EZH1 or NSD2 or KMT5B or ASH1L or KMT2A or KMT5C or SETDB2 or SETD1B or SETDB1 or ENSG00000145391 or NSD3 or SUV39H2 or NSD1 or SETMAR or EHMT1 or SETD2 or KMT5A or EHMT2

22. HMR_8029, EC 3.4.21.89, 3.4.-.-
   [protein]-N6,N6,N6-trimethyl-L-lysine + H2O -> H+ + N6,N6,N6-trimethyl-L-lysine + peptide sans lysine  (endoplasmic reticulum)
   Genes: SPCS1 and SPCS2 and SPCS3 and SEC11A and SEC11C

23. HMR_4288, EC 1.5.1.8
   AKG + H+ + lysine + NADPH -> H2O + NADP+ + saccharopine  (mitochondria)
   Genes: AASS

24. HMR_4667, EC 1.5.1.9
   H2O + NAD+ + saccharopine -> 2-aminoadipate 6-semialdehyde + glutamate + H+ + NADH  (mitochondria)
   Genes: AASS or SCCPDH
   Evidence: PMID 235294, 4774398

25. HMR_4739, EC 1.2.1.31
   2-aminoadipate 6-semialdehyde + H2O + NAD+ -> 2 H+ + L-2-aminoadipate + NADH  (mitochondria)
   Genes: ALDH7A1

26. HMR_4597, EC 2.6.1.39
   2-oxoadipate + glutamate <-> AKG + L-2-aminoadipate  (mitochondria)
   Genes: AADAT
   Evidence: PMID 8087205

27. HMR_4668, EC 1.5.1.10
   H2O + NADP+ + saccharopine -> 2-aminoadipate 6-semialdehyde + glutamate + H+ + NADPH  (mitochondria)
   Genes: AASS
   Evidence: PMID 2117549

Genes: DLD, DLST, OGDH, AASS, AADAT, DHTKD1, SCCPDH, ALDH7A1, MOXD1, KMT2C, KMT2B, KMT2D, KMT2E, SETD1A, SUV39H1, DOT1L, NSD2, KMT5B, ASH1L, KMT2A, KMT5C, SETDB2, SETD1B, SETDB1, ENSG00000145391, NSD3, SUV39H2, NSD1, SETMAR, EHMT1, SETD2, KMT5A, SMYD3, EHMT2, SPCS1, SPCS2, SPCS3, SEC11A, SEC11C, TMLHE, SHMT2, ALDH9A1, BBOX1, PLOD1, PLOD3, PLOD2, CERCAM, COLGALT1, EZH2, EZH1

Subsystem: Lysine metabolism